AGORA2 Salmonella enterica subsp enterica serovar Enteritidis str CVM 56 3991, a genome-scale metabolic model of Salmonella enterica subsp enterica serovar Enteritidis str CVM 56 3991: subsystems with one or two reactions

- 3-hydroxypropanoyl-CoA(4-) <=> H2O + acryloyl-CoA(4-) in the cytosol. 3-Hydroxypropionyl-CoA hydro-lyase, encoded by SEEE3991_RS25535 or SEEE3991_RS25730.
Subsystem: Carbon fixation pathways in prokaryotes

- (2-Aminoethyl)phosphonate + Pyruvate => L-alanine + Phosphonoacetaldehyde in the cytosol. 2 aminoethylphosphonate pyruvate transaminase (EC 2.6.1.37), encoded by SEEE3991_RS33980.
Subsystem: Phosphonate and phosphinate metabolism

- Benzamide + H2O => benzoate + Ammonium in the cytosol. Acylamide aminohydrolase (EC 3.5.1.4), encoded by SEEE3991_RS29595 or SEEE3991_RS33365.
Subsystem: Aminobenzoate degradation

- Benzamide [extracellular space] <=> Benzamide [periplasm]. Benzamide diffusion extracellular to periplasm, no gene assigned.
Subsystem: Transport, extracellular

- H2O + Isochorismate => 2,3-Dihydro-2,3-dihydroxybenzoate + Pyruvate in the cytosol. isochorismatase (EC 3.3.2.1), encoded by SEEE3991_RS29765.
- 2,3-Dihydro-2,3-dihydroxybenzoate + NAD+ <=> 2,3-Dihydroxybenzoate + H+ + NADH in the cytosol. 2,3-dihydro-2,3-dihydroxybenzoate dehydrogenase (EC 1.3.1.28), encoded by SEEE3991_RS29760.
Subsystem: Biosynthesis of siderophore group nonribosomal peptides

- dTTP + D-Glucose 1-phosphate + H+ => dTDP-glucose(2-) + Diphosphate in the cytosol. Glucose-1-Phosphate Thymidylyltransferase (EC 2.7.7.24), encoded by SEEE3991_RS41175 or SEEE3991_RS25255.
- dTDP-glucose(2-) => dTDP-4-dehydro-6-deoxy-alpha-D-glucose(2-) + H2O in the cytosol. DTDPglucose 4, 6-Dehydratase (EC 4.2.1.46), encoded by SEEE3991_RS41185 or SEEE3991_RS41140 or SEEE3991_RS25250.
Subsystem: Nucleotide sugar metabolism

- L-Glutamyl-tRNA(Glu) + H+ + NADPH => L-Glutamate 1-semialdehyde + NADP+ + tRNA (Glu) in the cytosol. glutamyl-tRNA reductase (EC 1.2.1.70), encoded by SEEE3991_RS34185.
- ATP + L-glutamate + tRNA (Glu) => AMP + L-Glutamyl-tRNA(Glu) + Diphosphate in the cytosol. Glutamyl-tRNA synthetase (EC 6.1.1.17), encoded by SEEE3991_RS25570.
Subsystem: tRNA Charging

- CO2 + H2O <=> H+ + Bicarbonate in the cytosol. Carboxylic Acid Dissociation (EC 4.2.1.1), encoded by SEEE3991_RS43375 or SEEE3991_RS28650.
Subsystem: Miscellaneous

- Isopentenyl diphosphate <=> Dimethylallyl diphosphate in the cytosol. Isopentenyl-Diphosphate D-Isomerase (EC 5.3.3.2), encoded by SEEE3991_RS30970.
Subsystem: Squalene and cholesterol synthesis

- H2O + Phosphonoacetaldehyde => Acetaldehyde + phosphate in the cytosol. phosphonoacetaldehyde hydrolase (EC 3.11.1.1), encoded by SEEE3991_RS33985.
Subsystem: Aminophosphonate metabolism

- H2O + Diphosphate => H+ + 2 phosphate in the cytosol. Inorganic Diphosphatase (EC 3.6.1.1), encoded by SEEE3991_RS41820.
Subsystem: Oxidative phosphorylation

- ATP + Lipoate <=> lipoyl-AMP(1-) + Diphosphate in the cytosol. RE1944 (EC 2.3.1.65), encoded by SEEE3991_RS37330 or SEEE3991_RS37325.
Subsystem: Lipoate metabolism

- ATP + H2O + Selenide => AMP + phosphate + Selenophosphate in the cytosol. Selenophosphate Synthase (EC 2.7.9.3), encoded by SEEE3991_RS36675.
Subsystem: Selenoamino acid metabolism

- Naphthyl-2-methyl-succinic acid + Succinyl-CoA <=> Naphthyl-2-methyl-succinyl-CoA + Succinate in the cytosol. Acetyl-CoA:acetoacetyl-CoA transferase, alpha subunit (EC 2.8.3.8) (EC 2.8.3.-), encoded by SEEE3991_RS45860 and SEEE3991_RS45860.
Subsystem: Naphthalene degradation